Pathway: Glutathione metabolism - Rickettsia slovaca 13-B
KEGG pathway rsv00480
Organism: Rickettsia slovaca 13-B (Prokaryotes > Bacteria > Alphaproteobacteria > Rickettsia)
Genes are placed on KEGG's reference pathway by orthology. The organism may not use every step.
Class: Metabolism > Metabolism of other amino acids

## Reactions
* Cys-Gly => Glycine + L-Cysteine. Cys-Gly + H2O <=> L-Cysteine + Glycine (R00899, EC 3.4.11.1). Catalysed by leucyl aminopeptidase: pepA (Rsl_219).
* RX + Glutathione => R-S-Glutathione. RX + Glutathione <=> Halide + R-S-Glutathione (R03522, EC 2.5.1.18). Catalysed by glutathione S-transferase: Rsl_788.
* R-S-Cysteinylglycine => S-Substituted L-cysteine + Glycine. R-S-Cysteinylglycine + H2O <=> S-Substituted L-cysteine + Glycine (R04951, EC 3.4.11.1). Catalysed by leucyl aminopeptidase: pepA.
* NADP+ => NADPH. Isocitrate + NADP+ <=> 2-Oxoglutarate + CO2 + NADPH + H+ (R00267, EC 1.1.1.42). Catalysed by isocitrate dehydrogenase: icd (Rsl_416).
